Fructose and mannose metabolism in Escherichia coli H397
Subsystem of AGORA2 Escherichia coli H397, a genome-scale metabolic model of Escherichia coli H397, version 2.01. It holds 29 reactions and 59 genes.

1. alpha-D-mannosyl-3-phosphoglycerate phosphohydrolase
   2-(alpha-D-Mannosyl)-3-phosphoglycerate + H2O ⇌ H+ + 2(alpha-D-Mannosyl)-D-glycerate + phosphate  (cytosol)
   Genes: WP_000213425.1

2. D-Fructose 2-phosphate phosphatase
   beta-D-Fructose 2-phosphate + H2O ⇌ D-Fructose + H+ + phosphate  (cytosol)
   Genes: WP_001298457.1

3. Hexokinase (D-Fructose:ATP), EC 2.7.1.1, 2.7.1.4
   ATP + D-Fructose → ADP + D-Fructose 6-phosphate + H+  (cytosol)
   KEGG R00867; MetaNetX MNXR100614

4. ADP:D-fructose-6-phosphate 1-phosphotransferase
   ADP + D-Fructose 6-phosphate ⇌ AMP + D-Fructose 1,6-bisphosphate + H+  (cytosol)
   Genes: ESPG_RS02655 or WP_001361088.1 or WP_000350265.1 or WP_001363089.1 or ESPG_RS10715

5. mannitol-1-phosphate 5-dehydrogenase, EC 1.1.1.17
   D-Mannitol 1-phosphate + NAD+ ⇌ D-Fructose 6-phosphate + H+ + NADH  (cytosol)
   Genes: (WP_071525855.1 or ESPG_RS03525 or WP_001363068.1 or WP_071526771.1) or (WP_071525855.1 or ESPG_RS03525 or WP_001363068.1 or WP_071526771.1)
   MetaNetX MNXR83262

6. Mannose-6-Phosphate Isomerase, EC 5.3.1.8
   D-Mannose 6-phosphate ⇌ D-Fructose 6-phosphate  (cytosol)
   Genes: ESPG_RS21505 or WP_001170647.1 or ESPG_RS19010
   KEGG R01819; MetaNetX MNXR101382

7. sorbitol-6-phosphate dehydrogenase, EC 1.1.1.140
   NAD+ + D-Sorbitol 6-phosphate ⇌ D-Fructose 6-phosphate + H+ + NADH  (cytosol)
   Genes: (WP_001195435.1 or ESPG_RS08890 or ESPG_RS08135) or (WP_001195435.1 or ESPG_RS08890 or ESPG_RS08135)
   MetaNetX MNXR84172

8. Ketohexokinase, EC 2.7.1.3
   ATP + D-Fructose → ADP + D-Fructose 1-phosphate + H+  (cytosol)
   Genes: ESPG_RS00425
   Rhea 18148; KEGG R00866; MetaNetX MNXR100936

9. D-Fructose 1-Phosphate D-Glyceraldehyde-3-Phosphate-Lyase, EC 4.1.2.13
   D-Fructose 1-phosphate ⇌ Dihydroxyacetone phosphate + D-Glyceraldehyde  (cytosol)
   Genes: ESPG_RS07010 or WP_000440772.1
   Rhea 30854; KEGG R02568; MetaNetX MNXR99460

10. L-fuculose 1-phosphate aldolase, EC 4.1.2.17
   L-Fuculose 1-phosphate ⇌ Dihydroxyacetone phosphate + (S)-lactaldehyde  (cytosol)
   Genes: (ESPG_RS07660 or ESPG_RS10900) or ESPG_RS05855
   MetaNetX MNXR82812

11. Rhamnulose-1-phosphate aldolase, EC 4.1.2.19
   L-Rhamnulose 1-phosphate ⇌ Dihydroxyacetone phosphate + (S)-lactaldehyde  (cytosol)
   Genes: WP_001179744.1 or ESPG_RS02275
   MetaNetX MNXR84117

12. Triokinase, EC 2.7.1.28
   ATP + D-Glyceraldehyde → ADP + Glyceraldehyde 3-phosphate + H+  (cytosol)
   Genes: WP_001331490.1 or ESPG_RS16235
   KEGG R01059; MetaNetX MNXR104940

13. xylose isomerase, EC 5.3.1.5
   D-glucose ⇌ D-Fructose  (cytosol)
   Genes: (ESPG_RS03670 or WP_001149592.1) or (WP_000789981.1 or ESPG_RS08915)
   MetaNetX MNXR93649

14. ATP:erythritol 4-phosphotransferase
   ATP + Erythritol ⇌ ADP + D-Erythritol 4-phosphate  (cytosol)
   Genes: WP_000136788.1 or ESPG_RS02390

15. Fructose-2, 6-Bisphosphate 2-Phosphatase, EC 3.1.3.46
   beta-D-fructofuranose 2,6-bisphosphate(4-) + H2O → D-Fructose 6-phosphate + phosphate  (cytosol)
   Genes: ESPG_RS02475 or ESPG_RS02485 or ESPG_RS16405 or ESPG_RS02470
   KEGG R02731; MetaNetX MNXR99466

16. L-fucose isomerase, EC 5.3.1.25
   L-fucose ⇌ L-fuculose  (cytosol)
   Genes: WP_000724161.1 or ESPG_RS07650
   MetaNetX MNXR2192

17. L-fuculokinase, EC 2.7.1.51
   ATP + L-fuculose → ADP + L-Fuculose 1-phosphate + H+  (cytosol)
   Genes: (ESPG_RS07645 or WP_000808350.1) or WP_001171669.1
   MetaNetX MNXR2193

18. Fucokinase, EC 2.7.1.52
   ATP + L-fucose → ADP + L-Fucose 1-phosphate + H+  (cytosol)
   Genes: ESPG_RS22385 or WP_000091263.1
   MetaNetX MNXR99595

19. Hexokinase (D-Mannose:ATP), EC 2.7.1.1, 2.7.1.7
   ATP + D-Mannose → ADP + H+ + D-Mannose 6-phosphate  (cytosol)
   Rhea 11031; KEGG R01326; MetaNetX MNXR95795

20. Phosphomannomutase, EC 5.4.2.8
   D-Mannose 1-phosphate ⇌ D-Mannose 6-phosphate  (cytosol)
   Genes: ESPG_RS21500
   Rhea 11143; KEGG R01818; MetaNetX MNXR101729

21. Mannose-1-Phosphate Guanylyltransferase (GDP), EC 2.7.7.22
   GDP + H+ + D-Mannose 1-phosphate → GDP-alpha-D-mannose(2-) + phosphate  (cytosol)
   Genes: ESPG_RS21505 or ESPG_RS21505
   Rhea 12908; KEGG R00883; MetaNetX MNXR101376

22. GDP-D-Mannose Dehydratase, EC 4.2.1.47
   GDP-alpha-D-mannose(2-) → GDP-4-dehydro-6-deoxy-alpha-D-mannose(2-) + H2O  (cytosol)
   Genes: ESPG_RS21525 or WP_000048190.1
   Rhea 23823; KEGG R00888; MetaNetX MNXR100377

23. GDP-L-Fucose Synthase, EC 1.1.1.271
   GDP-4-dehydro-6-deoxy-alpha-D-mannose(2-) + H+ + NADPH → GDP-L-fucose(2-) + NADP+  (cytosol)
   Genes: ESPG_RS21520
   Rhea 18888; KEGG R05692; MetaNetX MNXR100108

24. Alpha-galactosidase (EC 3.2.1.22)
   H2O + mannotriose (beta-1,4) ⇌ D-Galactose + Melibiose  (cytosol)
   Genes: ESPG_RS09495
   MetaNetX MNXR79744

25. mannitol 1 phosphatase
   H2O + D-Mannitol 1-phosphate → D-Mannitol + phosphate  (cytosol)
   Genes: ESPG_RS14135
   MetaNetX MNXR33003

26. L-rhamnose isomerase, EC 5.3.1.14
   L-Rhamnose ⇌ L-Rhamnulose  (cytosol)
   Genes: (WP_001298699.1 or ESPG_RS02280) or (WP_001298699.1 or ESPG_RS02280)
   MetaNetX MNXR4630

27. rhamnulokinase, EC 2.7.1.5
   ATP + L-Rhamnulose → ADP + H+ + L-Rhamnulose 1-phosphate  (cytosol)
   Genes: ESPG_RS02285 or WP_000144110.1
   MetaNetX MNXR4631

28. salicylaldehyde:NAD+ oxidoreductase
   H2O + NAD+ + Salicylaldehyde ⇌ 2 H+ + NADH + Salicylic acid, o-Hydroxybenzoic acid  (cytosol)
   Genes: WP_000799949.1 or WP_001289178.1 or ESPG_RS04355

29. L-sorbose 1-phosphate reductase, EC 1.1.1.-
   NADPH + L-Sorbose 1-phosphate ⇌ NADP+ + D-Sorbitol 6-phosphate  (cytosol)
   Genes: ESPG_RS08865 or WP_000853190.1
   MetaNetX MNXR59462